One subsystem of Path2Models BMID000000142297, a genome-scale metabolic model of Arthrobacter sp. Rue61a: 1 reaction and 2 genes.
The model assigns no subsystems; reactions are grouped by the KEGG pathway of their KEGG reaction, so a group may be only a fragment of its pathway. Arrows are two-way because the pipeline did not curate directions.

reaction | equation | compartment | EC | gene rule | PMID
Protocatechuate:oxygen 3,4-oxidoreductase (decyclizing) | 2 H(+) + 3-carboxy-cis,cis-muconate(3-) ⇌ 3,4-dihydroxybenzoate + dioxygen | intracellular | 1.13.11.3 | ARUE_c41860 or ARUE_c41870 | -

Subsystem: Polycyclic aromatic hydrocarbon degradation